Path2Models BMID000000142239: genome-scale metabolic model of Prevotella dentalis (strain ATCC 49559 / DSM 3688 / JCM 13448 / NCTC 12043 / ES 2772)
Generated automatically from KEGG and MetaCyc with the SuBliMinaL Toolbox for the Path2Models project (PMID 24180668). The file also holds 726 placeholder transport steps without genes, one for each metabolite, which are not listed.

The model has 683 reactions, 1394 metabolites and 385 genes. Metabolites by compartment: intracellular 681, extracellular 680, biomass 33.
The model assigns no subsystems; reactions are grouped by the KEGG pathway of their KEGG reaction, so a group may be only a fragment of its pathway. Arrows are two-way because the pipeline did not curate directions.

Subsystems (reactions, genes):
- Purine metabolism: 71, 43
- Pyrimidine metabolism: 60, 41
- Fatty acid biosynthesis: 41, 12
- Glycolysis / Gluconeogenesis: 32, 25
- Arginine and proline metabolism: 30, 23
- Pyruvate metabolism: 29, 21
- Phenylalanine, tyrosine and tryptophan biosynthesis: 26, 19
- One carbon pool by folate: 25, 13
- Cysteine and methionine metabolism: 25, 20
- Valine, leucine and isoleucine biosynthesis: 24, 10
- Amino sugar and nucleotide sugar metabolism: 23, 25
- Citrate cycle (TCA cycle): 23, 17
- Alanine, aspartate and glutamate metabolism: 22, 24
- Aminoacyl-tRNA biosynthesis: 22, 22
- Carbon fixation in photosynthetic organisms: 20, 16
- Glycine, serine and threonine metabolism: 20, 22
- Carbon fixation pathways in prokaryotes: 20, 25
- Folate biosynthesis: 19, 9
- Methane metabolism: 18, 21
- Galactose metabolism: 18, 11
- Starch and sucrose metabolism: 17, 19
- Pentose phosphate pathway: 16, 12
- Terpenoid backbone biosynthesis: 15, 12
- Fructose and mannose metabolism: 14, 14
- Pentose and glucuronate interconversions: 14, 13
- Peptidoglycan biosynthesis: 14, 10
- Lipopolysaccharide biosynthesis: 14, 13
- Nicotinate and nicotinamide metabolism: 14, 9
- Reactions with no subsystem: 13, 20
- Lysine biosynthesis: 12, 10
- Glyoxylate and dicarboxylate metabolism: 11, 12
- Nitrogen metabolism: 11, 11
- Valine, leucine and isoleucine degradation: 10, 4
- Histidine metabolism: 10, 8
- Vitamin B6 metabolism: 10, 6
- Glycerophospholipid metabolism: 9, 6
- Pantothenate and CoA biosynthesis: 9, 7
- Riboflavin metabolism: 9, 5
- Cyanoamino acid metabolism: 8, 8
- Biotin metabolism: 8, 4
- Ubiquinone and other terpenoid-quinone biosynthesis: 7, 9
- Selenocompound metabolism: 7, 6
- D-Glutamine and D-glutamate metabolism: 6, 11
- Porphyrin and chlorophyll metabolism: 6, 4
- Biosynthesis of unsaturated fatty acids: 5, 7
- Phenylalanine metabolism: 5, 5
- Streptomycin biosynthesis: 5, 6
- Propanoate metabolism: 5, 4
- Taurine and hypotaurine metabolism: 4, 9
- C5-Branched dibasic acid metabolism: 4, 5
- Butanoate metabolism: 4, 8
- Glutathione metabolism: 4, 5
- Polyketide sugar unit biosynthesis: 4, 4
- Thiamine metabolism: 4, 4
- Sulfur metabolism: 3, 6
- Glucosinolate biosynthesis: 3, 1
- Tyrosine metabolism: 3, 3
- Glycosaminoglycan degradation: 3, 3
- Isoquinoline alkaloid biosynthesis: 2, 3
- Tropane, piperidine and pyridine alkaloid biosynthesis: 2, 3
- D-Alanine metabolism: 2, 2
- Glycerolipid metabolism: 2, 5
- Arachidonic acid metabolism: 2, 2
- Lipoic acid metabolism: 2, 1
- Glycosphingolipid biosynthesis - ganglio series: 2, 2
- Inositol phosphate metabolism: 1, 1
- Ascorbate and aldarate metabolism: 1, 1
- Biosynthesis of siderophore group nonribosomal peptides: 1, 1
- Novobiocin biosynthesis: 1, 3
- Benzoxazinoid biosynthesis: 1, 1
- Butirosin and neomycin biosynthesis: 1, 2
- Biosynthesis of vancomycin group antibiotics: 1, 1
- Fatty acid elongation: 1, 4
- Fatty acid degradation: 1, 4
- Zeatin biosynthesis: 1, 2
- N-Glycan biosynthesis: 1, 1
- Phenylpropanoid biosynthesis: 1, 4
- Biosynthesis of ansamycins: 1, 1

Biomass reaction BIOMASS_REACTION: glycine + L-tyrosine zwitterion + L-aspartate(1-) + L-lysinium(1+) + L-threonine zwitterion + L-isoleucine zwitterion + L-leucine zwitterion + L-valine zwitterion + L-argininium(1+) + L-asparagine zwitterion + glutamate(1-) + L-glutamine zwitterion + L-proline + L-histidine zwitterion + L-alanine zwitterion + L-serine + L-cysteine zwitterion + L-methionine zwitterion + L-phenylalanine + L-tryptophan zwitterion + AMP + GMP(3-) + CMP + UMP(2-) + dAMP + dGMP(2-) + dCMP(2-) + dTMP + glycogen + ATP => ADP + phosphate + biomass